Mycobacterium tuberculosis H37Rv (matthiaskoenig/cy3sbml): genome-scale metabolic model of Mycobacterium tuberculosis H37Rv
File iNJ661.xml in the GitHub repository matthiaskoenig/cy3sbml.
This is a metabolism model of Mycobacterium tuberculosis H37Rv in SBML format.
Redistribution and use of any part of this model from BiGG Models knowledgebase, with or without modification, are permitted provided that the following conditions are met: Redistributions of this SBML file must retain the above copyright notice, this list of conditions and the following disclaimer. Redistributions in a different form must reproduce the above copyright notice, this list of conditions and the following disclaimer in the documentation and/or other materials provided with the distribution. This model is distributed in the hope that it will be useful, but WITHOUT ANY WARRANTY; without even the implied warranty of MERCHANTABILITY or FITNESS FOR A PARTICULAR PURPOSE.
Redistributions of this SBML file must retain the above copyright notice, this list of conditions and the following disclaimer.
Redistributions in a different form must reproduce the above copyright notice, this list of conditions and the following disclaimer in the documentation and/or other materials provided with the distribution.
For specific licensing terms about this particular model and regulations of commercial use, see this model in BiGG Models knowledgebase.

The model has 1025 reactions, 826 metabolites and 661 genes. Metabolites by compartment: cytosol 740, extracellular space 86.

Subsystems (reactions, genes):
- Membrane Metabolism: 103, 47
- Transport: 93, 61
- Fatty Acid Metabolism: 90, 53
- Exchange and demand reactions: 87, 0
- Cofactor Metabolism: 57, 43
- Purine Metabolism: 49, 59
- Pyrimidine Metabolism: 42, 20
- Nucleotide Sugar Metabolism: 38, 16
- Sugar Metabolism: 37, 35
- Redox Metabolism: 35, 43
- Peptidoglycan Metabolism: 31, 15
- Porphyrin Metabolism: 26, 22
- Other Amino Acid Metabolism: 24, 15
- Glycolysis: 24, 30
- Pantothenate and CoA Metabolism: 20, 19
- Citric Acid Cycle: 20, 31
- Folate Metabolism: 19, 13
- Phenylalanine Tyrosine Tryptophan Metabolism: 19, 18
- Ubiquinone Metabolism: 18, 21
- Glutamate Metabolism: 17, 22
- Pyruvate Metabolism: 17, 15
- Polyprenyl Metabolism: 17, 13
- Glycine, Serine, and Threonine Metabolism: 16, 16
- Methionine Metabolism: 16, 13
- Valine, Leucine, and Isoleucine Metabolism: 14, 12
- Arginine and Proline Metabolism: 12, 6
- Pentose Phosphate Pathway: 11, 12
- Alanine and Aspartate Metabolism: 11, 8
- Riboflavin Metabolism: 10, 9
- Histidine Metabolism: 10, 10
- Urea Cycle: 9, 7
- Glyoxylate Metabolism: 9, 6
- Lysine Metabolism: 7, 7
- Biotin Metabolism: 6, 6
- Cysteine Metabolism: 5, 7
- Miscellaneous: 5, 4
- Thiamine Metabolism: 3, 3
- Reactions with no subsystem: 2, 1

Biomass reaction Biomass Mtb 9 60atp: 0.001681 Acyl phosphatidylinositol mannoside (tuberculosis) + 0.001488 Acyl phosphatidylinositol mannoside di-mannose (tuberculosis) + 0.001335 Acyl phosphatidylinositol mannoside tri-mannose (tuberculosis) + 0.001211 Acyl phosphatidylinositol mannoside tetra-mannose (tuberculosis) + 0.001274 Di-acyl phosphatidylinositol mannoside di-mannose (tuberculosis) + 0.002076 Phosphatidylinositol mannoside (tuberculosis) + 0.00179 Phosphatidylinositol mannoside di-mannose (tuberculosis) + 0.001573 Phosphatidylinositol mannoside tri-mannose (tuberculosis) + 0.001403 Phosphatidylinositol mannoside tetra-mannose (tuberculosis) + 0.001266 Phosphatidylinositol mannoside penta-mannose (tuberculosis) + 0.001154 Phosphatidylinositol mannoside hexa-mannose (tuberculosis) + 0.230181 N-Acetyl-D-glucosamine 1-phosphate + 0.405957 L-Alanine + 0.139026 AMP + 0.000731 Arabinan-arabinofuranose-galactofuranosyl(30)-rhamanosyl-N-acetylglucosamyl-undecaprenyl diphosphate (M tb) + 0.015676 Arachidic acid + 0.120416 L-Arginine + 0.047699 L-Asparagine + 0.120308 L-Aspartate + 60 ATP + 0.005859 Cardiolipin (dihexadecanoyl, dimethylstearoyl) + 0.250951 CMP + 0.022 L-Cysteine + 0.003492 DAMP + 0.006663 DCMP + 0.006659 DGMP + 0.003653 DTMP + 0.001498 Iron(III) chelated carboxymycobactin T (R=8 carbon, final carbon is carboxyl group) + 0.055474 D-Galactose + 0.163152 D-Glucose + 0.05812 L-Glutamine + 0.090007 L-Glutamate + 0.335808 Glycine + 0.025359 Glycerol + 0.243651 GMP + 60 H2O + 0.235152 Hexadecanoate (n-C16:0) + 0.01094 Hexadecenoate (n-C16:1) + 0.058352 Hexacosanoate n C260 + 0.040617 L-Histidine + 0.087731 L-Isoleucine + 0.003338 Keto mycolate (2 cyclopropanated rings) + 0.204706 L-Leucine + 0.03909 L-Lysine + 0.095065 D-Mannose + 0.00784 Methyl behenic acid + 0.001402 Mycobactin S + 0.034889 L-Methionine + 0.001184 Phenolic glycolipid (Mtb) + 0.003291 Keto mycolate (1 cyclopropanated rings) + 0.003365 Methoxy mycolate (1 cyclopropanated ring) + 0.095802 10-methylstearic acid + 0.011003 Mycolate (2 cyclopropanated rings) + 0.034837 Octadecanoate (n-C18:0) + 0.009849 Octadecenoate (n-C18:1) + 0.006798 1,2-sn-glycerol 3-phosphate + 0.00724 1,2-dihexadecanoyl-sn-glycerol 3-phosphate + 0.006407 1,2-sn-glycerol 3-phosphate + 0.001251 Penta-acyl trehalose + 0.000273 Phthiocerol dimycocerosate A (Mtb) + 0.004061 Phosphatidylethanolamine (dihexadecanoyl, n-C16:0) + 0.01885 Peptidoglycan subunit (for Mycobacterium tuberculosis) + 0.01885 Peptidoglycan subunit (for Mycobacterium tuberculosis) + 0.00613 Phosphatidylglycerol (hexadecanoyl, methylstearoyl) + 0.006487 Phosphatidylglycerol (dihexadecanoyl, n-C16:0) + 0.00581 Phosphatidylglycerol (dimethylstearoyl, C19:0) + 0.006453 Phenol palmitic acid + 0.048102 L-Phenylalanine + 0.000263 Phenol phthiocerol dimycocerosate (Mtb) + 0.138034 L-Proline + 0.021723 D-Ribose + 0.143397 L-Serine + 0.001137 Sulfonated tetra-acyl trehalose + 0.001176 Tetra-acyl trehalose + 0.135712 L-Threonine + 0.001106 Tetramycolyl hexaarabinoside (tdm1 + tdm2 +tre) (Mtb) + 0.0011 Tetramycolyl hexaarabinoside (tdm1 + tdm3 + tre) (Mtb) + 0.001104 Tetramycolyl hexaarabinoside (tdm1 + tdm4 + tre) (Mtb) + 0.001097 Tetramycolyl hexaarabinoside (tdm2 + tdm3 + tre) (Mtb) + 0.006491 Alpha,alpha'-Trehalose 6-phosphate + 0.00797 Trehalose + 0.006474 Trehalose 2 sulfate + 0.020124 L-Tryptophan + 0.012193 Tetradecanoate (n-C14:0) + 0.031756 L-Tyrosine + 0.001008 Undecaprenyl-diphospho-N-acetylmuramoyl-(N-acetylglucosamine)-L-alanyl-D-glutamyl-L-lysyl-D-alanyl-D-alanine + 0.001008 Undecaprenyl-diphospho-N-acetylmuramoyl-(N-acetylglucosamine)-L-alanyl-gamma-D-glutamyl-L-lysyl-D-alanyl-D-alanine + 0.000986 Undecaprenyl-diphospho-N-acetylmuramoyl-(N-acetylglucosamine)-L-ala-D-glu-meso-2,6-diaminopimeloyl-D-ala-D-ala + 0.002793 UDP-N-acetylmuramate + 0.000977 Undecaprenyl-diphospho-N-glycolylmuramoyl-(N-acetylglucosamine)-L-ala-D-glu-meso-2,6-diaminopimeloyl-D-ala-D-ala + 0.131604 UMP + 0.205827 L-Valine => 60 ADP + 60 H+ + 60 Phosphate